Path2Models BMID000000140679: Folate biosynthesis
Organism: Streptococcus parasanguinis (strain ATCC 15912 / DSM 6778 / CIP 104372 / LMG 14537)
22 reactions and 15 genes.
The model assigns no subsystems; reactions are grouped by the KEGG pathway of their KEGG reaction, so a group may be only a fragment of its pathway. Arrows are two-way because the pipeline did not curate directions.

reaction | equation | compartment | EC | gene rule | PMID
dihydrofolate:NAD+ oxidoreductase | H(+) + NADH(2-) + folate <=> dihydrofolate(2-) + NAD(+) | intracellular | 1.5.1.3 | HMPREF0833_RS02935 | -
5,6,7,8-tetrahydrofolate:NAD+ oxidoreductase | H(+) + NADH(2-) + dihydrofolate(2-) <=> (6S)-5,6,7,8-tetrahydrofolate + NAD(+) | intracellular | 1.5.1.3 | HMPREF0833_RS02935 | -
5,6,7,8-tetrahydrofolate:NAD+ oxidoreductase | 2 H(+) + 2 NADH(2-) + folate <=> (6S)-5,6,7,8-tetrahydrofolate + 2 NAD(+) | intracellular | 1.5.1.3 | HMPREF0833_RS02935 | -
5,6,7,8-tetrahydrofolate:NADP+ oxidoreductase | H(+) + dihydrofolate(2-) + NADPH <=> NADP(+) + (6S)-5,6,7,8-tetrahydrofolate | intracellular | 1.5.1.3 | HMPREF0833_RS02935 or MetaCyc_GI5E_602_MONOMER | -
dihydrofolate:NADP+ oxidoreductase | H(+) + NADPH + folate <=> dihydrofolate(2-) + NADP(+) | intracellular | 1.5.1.3 | HMPREF0833_RS02935 | -
7,8-dihydropteroate:L-glutamate ligase (ADP-forming) | H(+) + dihydrofolate(2-) + ADP + phosphate <=> ATP + L-glutamate + 7,8-dihydropteroate | intracellular | 6.3.2.12, 6.3.2.17 | HMPREF0833_RS06835 or HMPREF0833_RS08350 or MetaCyc_GI5E_1422_MONOMER | -
2-amino-4-hydroxy-6-hydroxymethyl-7,8-dihydropteridine-diphosphate:4-aminobenzoate 2-amino-4-hydroxydihydropteridine-6-methenyltransferase | 2-Amino-4-hydroxy-6-hydroxymethyl-7,8-dihydropteridine diphosphate + 4-aminobenzoate <=> diphosphate(3-) + 7,8-dihydropteroate | intracellular | 2.5.1.15 | folP or MetaCyc_GI5E_1735_MONOMER | -
2-amino-4-hydroxy-6-hydroxymethyl-7,8-dihydropteridine:4-aminobenzoate 2-amino-4-hydroxydihydropteridine-6-methenyltransferase | H2O + 7,8-dihydropteroate <=> 4-aminobenzoate + 2-amino-6-(hydroxymethyl)-7,8-dihydropteridin-4-ol | intracellular | 2.5.1.15 | folP | -
ATP:2-amino-4-hydroxy-6-hydroxymethyl-7,8-dihydropteridine 6'-pyrophosphotransferase | H(+) + 2-Amino-4-hydroxy-6-hydroxymethyl-7,8-dihydropteridine diphosphate + AMP <=> ATP + 2-amino-6-(hydroxymethyl)-7,8-dihydropteridin-4-ol | intracellular | 2.7.6.3 | folK or MetaCyc_GI5E_1738_MONOMER | -
2-amino-4-hydroxy-6-(D-erythro-1,2,3-trihydroxypropyl)-7,8-dihydropteridine glycolaldehyde-lyase | 7,8-dihydroneopterin <=> glycolaldehyde + 2-amino-6-(hydroxymethyl)-7,8-dihydropteridin-4-ol | intracellular | 4.1.2.25 | folK or MetaCyc_GI5E_1738_MONOMER | -
4-amino-4-deoxychorismate pyruvate-lyase | H(+) + pyruvate + 4-aminobenzoate <=> 4-amino-4-deoxychorismate(1-) | intracellular | 4.1.3.38 | pabB or MetaCyc_GI5E_1208_MONOMER | -
chorismate:L-glutamine aminotransferase | chorismate(2-) + L-glutamine zwitterion <=> 4-amino-4-deoxychorismate(1-) + L-glutamate | intracellular | 2.6.1.85 | pabB or MetaCyc_GI5E_428_MONOMER or MetaCyc_GI5E_1208_MONOMER or MetaCyc_GI5E_1352_MONOMER or MetaCyc_GI5E_1802_MONOMER | -
Tetrahydrofolyl-[Glu](n):L-glutamate gamma-ligase (ADP-forming) | Tetrahydrofolyl-[Glu](n) + ATP + L-glutamate <=> Tetrahydrofolyl-[Glu](n) + ADP + phosphate | intracellular | 6.3.2.17 | HMPREF0833_RS06835 or HMPREF0833_RS08350 | -
Tetrahydrofolate:L-glutamate gamma-ligase (ADP-forming) | ATP + (6S)-5,6,7,8-tetrahydrofolate + L-glutamate <=> a tetrahydrofolate-glutamate + ADP + phosphate | intracellular | 6.3.2.17 | HMPREF0833_RS06835 or HMPREF0833_RS08350 | -
R04638 | H2O + 7,8-dihydroneopterin 3'-triphosphate(4-) <=> H(+) + diphosphate(3-) + 7,8-dihydroneopterin 3'-phosphate(2-) | intracellular | 3.6.1.-, 3.6.1.n4 | - | -
R04621 | phosphate + 7,8-dihydroneopterin <=> 7,8-dihydroneopterin 3'-phosphate(2-) + H2O | intracellular | 3.6.1.- | - | -
5,6,7,8-tetrahydrofolate:NADP+ oxidoreductase | 2 H(+) + 2 NADPH + folate <=> 2 NADP(+) + (6S)-5,6,7,8-tetrahydrofolate | intracellular | 1.5.1.3 | HMPREF0833_RS02935 | -
7-aminomethyl-7-carbaguanine:NADP+ oxidoreductase | 3 H(+) + 7-cyano-7-deazaguanine + 2 NADPH <=> 7-ammoniomethyl-7-deazaguanine + 2 NADP(+) | intracellular | 1.7.1.13 | - | -
2-Amino-4-hydroxy-6-(erythro-1,2,3-trihydroxypropyl) dihydropteridine triphosphate hydrolase | H(+) + H2O + 7,8-dihydroneopterin 3'-triphosphate(4-) <=> 2,5-Diamino-6-(5'-triphosphoryl-3',4'-trihydroxy-2'-oxopentyl)- amino-4-oxopyrimidine | intracellular | 3.5.4.16 | folE | -
2,5-Diaminopyrimidine nucleoside triphosphate mutase | H(+) + triaminopyrimidine triphosphate <=> 2,5-Diamino-6-(5'-triphosphoryl-3',4'-trihydroxy-2'-oxopentyl)- amino-4-oxopyrimidine | intracellular | 3.5.4.16 | folE | -
GTP 8,9-hydrolase | H(+) + H2O + GTP <=> Formamidopyrimidine nucleoside triphosphate | intracellular | 3.5.4.16 | folE | -
formamidopyrimidine nucleoside triphosphate amidohydrolase | H2O + Formamidopyrimidine nucleoside triphosphate <=> 2 H(+) + formate + triaminopyrimidine triphosphate | intracellular | 3.5.4.16 | folE | -